A KEGG organism pathway
Organism: Magnetospirillum sp. ME-1 (Prokaryotes > Bacteria > Alphaproteobacteria > Magnetospirillum)
Projected from a reference pathway through KEGG orthologs, so not all of it need apply to this organism.

[Reactions]
* L-Selenocysteine => L-Alanine + Hydrogen selenide. L-Selenocysteine + Reduced acceptor <=> Hydrogen selenide + L-Alanine + Acceptor (R03599, EC 4.4.1.16). Catalysed by cysteine desulfurase / selenocysteine lyase: WV31_19665.
* Selenate => Adenylyl selenate. ATP + Selenate <=> Diphosphate + Adenylyl selenate (R04929, EC 2.7.7.4). Catalysed by bifunctional enzyme CysN/CysC: WV31_08220; sulfate adenylyltransferase subunit 2: WV31_08225.
* L-Selenocystathionine => Selenohomocysteine. L-Selenocystathionine + H2O <=> Selenohomocysteine + Ammonia + Pyruvate (R04941, EC 4.4.1.13). Catalysed by cysteine-S-conjugate beta-lyase: WV31_17360.
* Selenohomocysteine => L-Selenomethionine. Selenohomocysteine + 5-Methyltetrahydropteroyltri-L-glutamate <=> L-Selenomethionine + Tetrahydropteroyltri-L-glutamate (R09365, EC 2.1.1.13). Catalysed by 5-methyltetrahydrofolate--homocysteine methyltransferase: WV31_03740.
* L-Selenomethionine => Selenomethionyl-tRNA(Met). ATP + L-Selenomethionine + tRNA(Met) <=> AMP + Diphosphate + Selenomethionyl-tRNA(Met) (R04773, EC 6.1.1.10). Catalysed by methionyl-tRNA synthetase: WV31_07280.
* Selenite => Hydrogen selenide. Hydrogen selenide + 3 NADP+ + 3 H2O <=> Selenite + 3 NADPH + 5 H+ (R03596, EC 1.8.1.9). Catalysed by thioredoxin reductase (NADPH): WV31_02805, WV31_15430.
* Methylselenic acid => Methaneselenol. 2 NADPH + 2 H+ + Methylselenic acid <=> 2 NADP+ + 2 H2O + Methaneselenol (R09372, EC 1.8.1.9). Catalysed by thioredoxin reductase (NADPH): WV31_02805, WV31_15430.

This pathway is Selenocompound metabolism - Magnetospirillum sp. ME-1.
KEGG pathway magn00450
Class: Metabolism > Metabolism of other amino acids
